Butanoate metabolism in Homo sapiens
Subsystem of blankName (QuantitativeBiology/ai-hackathon-humangem), a genome-scale metabolic model of Homo sapiens. It holds 9 reactions and 18 genes.

- AKG + FADH2 → 2-hydroxyglutarate + FAD in the cytosol. 2-Hydroxyglutarate:(acceptor) 2-oxidoreductase (EC 1.1.99.2), encoded by L2HGDH.
- AKG + H+ + NADH → 2-hydroxyglutarate + NAD+ in the cytosol. MAR00719 (EC 1.1.1.95), encoded by PHGDH.
- acetoacetate + ATP + CoA → acetoacetyl-CoA + AMP + PPi in the cytosol. Acetoacetate:CoA ligase (AMP-forming) (EC 6.2.1.16), encoded by AACS. PMID 4073493.
- acetoacetyl-CoA + CoA ⇌ 2 acetyl-CoA in the cytosol. acetyl-CoA:acetyl-CoA C-acetyltransferase (EC 2.3.1.9), encoded by ACAT2. PMID 10064897, 10806397, 1121274, 11330060, 15733928, 1679347, 16927236, 17236799, 1735445, 1979337, 3194209, 6131897, 6378901, 7911016, 8241273.
- butyryl-CoA + FAD → crotonyl-CoA + FADH2 in the mitochondria. butanoyl-CoA:electron-transfer flavoprotein 2,3-oxidoreductase (EC 1.3.99.3), encoded by ACADM or ACADS or ACAD8 or ACAD9 or ACADSB or ACAD11. PMID 13295225, 3597357.
- (R)-3-hydroxybutanoyl-CoA ⇌ crotonyl-CoA + H2O in the mitochondria. (3R)-3-hydroxybutanoyl-CoA hydro-lyase (EC 4.2.1.55), encoded by ECHDC2.
- (R)-3-hydroxybutanoate + NAD+ ⇌ acetoacetate + H+ + NADH in the mitochondria. (R)-3-Hydroxybutanoate:NAD+ oxidoreductase (EC 1.1.1.30), encoded by BDH1 or BDH2. PMID 1639787, 3355176, 3705199, 475768, 719045, 7686368, 8608144, 8679568.
- acetoacetyl-CoA + acetyl-CoA + H2O → CoA + H+ + HMG-CoA in the peroxisome. acetyl-CoA:acetoacetyl-CoA C-acetyltransferase (thioester-hydrolysing, carboxymethyl-forming) (EC 2.3.3.10), encoded by HMGCS1. PMID 11087424, 11108725, 1358203, 7893153.
- 2-hydroxybutyrate + NAD+ ⇌ 2-oxobutyrate + H+ + NADH in the cytosol. 2-hydroxybutyrate:NAD+ oxidoreductase (EC 1.1.1.27), encoded by LDHB or LDHC or LDHAL6A or LDHAL6B.

Genes: L2HGDH, PHGDH, ACAT2, AACS, ACADM, ACADS, ACAD8, ACAD9, ACADSB, ACAD11, BDH1, BDH2, HMGCS1, LDHB, LDHC, LDHAL6A, LDHAL6B, ECHDC2